One subsystem of Path2Models BMID000000140291, a genome-scale metabolic model of Bacillus cereus (strain ATCC 14579 / DSM 31): 4 reactions and 4 genes.
The model assigns no subsystems; reactions are grouped by the KEGG pathway of their KEGG reaction, so a group may be only a fragment of its pathway. Arrows are two-way because the pipeline did not curate directions.

1. acetaldehyde:NAD+ oxidoreductase (CoA-acetylating), EC 1.2.1.10
   H(+) + NADH(2-) + acetyl-CoA(4-) ⇌ CoA + acetaldehyde + NAD(+)  (intracellular)
   Genes: BC4365 or MetaCyc_GJEU_4361_MONOMER

2. 2-Hydroxy-5-methyl-cis,cis-muconate 2-Oxo-5-methyl-cis-muconate isomerase, EC 5.3.2.-
   2-Hydroxy-5-methyl-cis,cis-muconate ⇌ 5-methyl-2-oxo-3-hexene-1,6-dioate  (intracellular)
   Genes: BC3394 or BC5378

3. R05297, EC 4.2.1.132, 4.2.1.80
   2-Hydroxy-cis-hex-2,4-dienoate + H2O ⇌ 4-hydroxy-2-oxohexanoate  (intracellular)

4. R05298, EC 4.1.3.-, 4.1.3.39
   pyruvate + propanal ⇌ 4-hydroxy-2-oxohexanoate  (intracellular)

Subsystem: Xylene degradation